One subsystem of bin59.fa_assembly.RAST.mdl (vicru93/Community-scale-metabolic-modelling-in-AD), a genome-scale metabolic model of an organism or community that the file does not name: 7 reactions.
The model file names no subsystems; reactions are grouped by the subsystem or pathway that their identifiers have in BiGG, VMH, KEGG or MetaCyc, so a group may be only a fragment of its pathway.

1. O-Succinylbenzoyl-CoA 1,4-dihydroxy-2-naphthoate-lyase, EC 4.1.3.36
   Succinylbenzoyl-CoA -> CoA + 1-4-Dihydroxy-2-naphthoate  (cytosol)

2. 2-octaprenyl-6-methoxyphenol hydroxylase (anaerobic)
   2-Octaprenyl-6-methoxyphenol + 3 H2O + 2 ATP + NAD -> 2-Octaprenyl-6-methoxy-1,4-benzoquinol + NADH + 2 ADP + 2 Phosphate + 3 H+  (cytosol)

3. 2C-methyl-D-erythritol 2,4 cyclodiphosphate dehydratase
   NADH + H+ + 2-C-methyl-D-erythritol2-4-cyclodiphosphate -> H2O + NAD + 1-Hydroxy-2-methyl-2-butenyl 4-diphosphate  (cytosol)

4. protoporphyrinogen oxidase (anaerobic), EC 1.3.3.4
   ProtoporphyrinogenIX + 3 Fumarate -> 3 Succinate + Protoporphyrin  (cytosol)

5. S-adenosylmethione:2-demethylmenaquinone methyltransferase
   S-Adenosyl-L-methionine + 2-Demethylmenaquinone 8 -> S-Adenosyl-homocysteine + H+ + Menaquinone 8  (cytosol)

6. 2-Octaprenyl-3-methyl-6-methoxy-1,4-benzoquinol hydroxylase (anaerobic)
   2-Octaprenyl3-methyl-6-methoxy- 1,4-benzoquinol + 3 H2O + 2 ATP + NAD -> NADH + 2 ADP + 2 Phosphate + 3 H+ + 2-Octaprenyl-3-methyl-5-hydroxy-6-methoxy-1,4-benzoquinol  (cytosol)

7. 2-Octaprenylphenol hydroxylase (anaerobic)
   2-Octaprenylphenol + 3 H2O + 2 ATP + NAD -> 2-Octaprenyl-6-hydroxyphenol + NADH + 2 ADP + 2 Phosphate + 3 H+  (cytosol)

Subsystem: Cofactor and Prosthetic Group Biosynthesis